filtered-Reactions.tbl (DriesClose/Validation-PaRMMoSaHN): genome-scale metabolic model of an organism or community that the file does not name (continued)
- glycine betaine degradation II (mammalian): 3, 3
- aliphatic glucosinolate biosynthesis, side chain elongation cycle: 3, 1
- L-alanine biosynthesis I: 3, 1
- L-lysine degradation I: 3, 2
- L-lysine degradation X: 3, 2
- L-histidine degradation I: 3, 10
- L-histidine degradation VI: 3, 10
- L-histidine degradation II: 3, 10
- 4-deoxy-L-threo-hex-4-enopyranuronate degradation: 3, 2
- FOLATE-SYN-GS1: 3, 2
- guanosine nucleotides degradation II: 3, 11
- chorismate biosynthesis from 3-dehydroquinate: 3, 4
- L-idonate degradation: 3, 5
- pyrimidine deoxyribonucleosides degradation: 3, 2
- spermidine biosynthesis I: 3, 1
- PYR-TO-BUT-NADPH: 3, 1
- methylglyoxal degradation V: 3, 1
- fucose degradation: 3, 5
- dTDP-N-acetylthomosamine biosynthesis: 3, 4
- cyanide detoxification I: 3, 2
- cyanide degradation: 3, 2
- phosphopantothenate biosynthesis I: 3, 1
- phosphopantothenate biosynthesis II: 3, 1
- 1,4-dichlorobenzene degradation: 3, 1
- gamma-hexachlorocyclohexane degradation: 3, 1
- resorcinol degradation: 3, 1
- pentachlorophenol degradation: 3, 1
- 4-nitrophenol degradation II: 3, 1
- 4-sulfocatechol degradation: 3, 1
- 3,5-dichlorocatechol degradation: 3, 1
- 4-chlorocatechol degradation: 3, 1
- 3-chlorocatechol degradation I (ortho): 3, 1
- 4,5-dichlorocatechol degradation: 3, 1
- 3,4,6-trichlorocatechol degradation: 3, 1
- chlorosalicylate degradation: 3, 1
- 2,4,6-trichlorophenol degradation: 3, 1
- 3-chlorocatechol degradation II (ortho): 3, 1
- 2,4,5-trichlorophenoxyacetate degradation: 3, 1
- 4-aminophenol degradation: 3, 1
- gamma-resorcylate degradation II: 3, 1
- gamma-resorcylate degradation I: 3, 1
- pinoresinol degradation: 3, 1
- L-lysine degradation VI: 3, 1
- L-arginine degradation IX (arginine:pyruvate transaminase pathway): 3, 4
- siroheme biosynthesis: 3, 1
- factor 430 biosynthesis: 3, 1
- adenosylcobinamide-GDP biosynthesis from cobyrinate a,c-diamide: 3, 2
- thioredoxin pathway: 3, 4
- biotin-carboxyl carrier protein assembly: 3, 3
- glyoxylate assimilation: 3, 3
- PWY-8275: 3, 9
- nitrate reduction VIIIb (dissimilatory): 3, 3
- lychnose and isolychnose biosynthesis: 2, 1
- stellariose and mediose biosynthesis: 2, 1
- oleandomycin activation/inactivation: 2, 15
- NA-F0F1ATPSYN: 2, 15
- arsenate detoxification I: 2, 17
- PI-ABC-TRANS: 2, 17
- polyphosphate metabolism: 2, 1
- ethylene biosynthesis I (plants): 2, 3
- L-methionine degradation I (to L-homocysteine): 2, 3
- S-adenosyl-L-methionine cycle II: 2, 3
- 2'-deoxymugineic acid phytosiderophore biosynthesis: 2, 3
- S-adenosyl-L-methionine salvage I: 2, 3
- S-adenosyl-L-methionine biosynthesis: 2, 3
- PWY-6151-GS: 2, 3
- NAD salvage pathway II (PNC IV cycle): 2, 1
- hypoglycin biosynthesis: 2, 1
- acetate and ATP formation from acetyl-CoA II: 2, 3
- acetoacetate degradation (to acetyl CoA): 2, 1
- polyhydroxybutanoate biosynthesis: 2, 1
- ketolysis: 2, 1
- 2-deoxy-D-ribose degradation II: 2, 1
- L-alanine degradation II (to D-lactate): 2, 2
- L-glutamate degradation XI (reductive Stickland reaction): 2, 2
- L-glutamate biosynthesis II: 2, 7
- L-glutamate degradation X: 2, 7
- L-glutamine degradation I: 2, 2
- L-glutamate biosynthesis I: 2, 2
- L-arabinose degradation III: 2, 6
- D-xylose degradation III: 2, 6
- D-xylose degradation V: 2, 6
- D-galactarate degradation II: 2, 3
- gallate degradation III (anaerobic): 2, 2
- trans-4-hydroxy-L-proline degradation I: 2, 6
- ectoine biosynthesis: 2, 2
- 3-dehydroquinate biosynthesis II (archaea): 2, 2
- spermidine biosynthesis II: 2, 2
- norspermidine biosynthesis: 2, 2
- grixazone biosynthesis: 2, 2
- L-methionine biosynthesis IV: 2, 2
- cremeomycin biosynthesis: 2, 2
- PWY-6559-2: 2, 2
- UTP and CTP dephosphorylation II: 2, 1
- UTP and CTP dephosphorylation I: 2, 1
- (S)-reticuline biosynthesis I: 2, 1
- L-tryptophan degradation VIII (to tryptophol): 2, 1
- L-tyrosine degradation II: 2, 1
- 4-hydroxyphenylpyruvate biosynthesis: 2, 1
- atromentin biosynthesis: 2, 1
- indole-3-acetate biosynthesis VI (bacteria): 2, 1
- L-tyrosine degradation I: 2, 1
- L-histidine degradation V: 2, 2
- pyruvate fermentation to lactate: 2, 2
- 4-hydroxyphenylacetate degradation: 2, 1
- 2-aminoethylphosphonate degradation I: 2, 2
- chitin degradation I (archaea): 2, 1
- urea degradation I: 2, 1
- phenylacetate degradation I (aerobic): 2, 3
- trehalose degradation I (low osmolarity): 2, 4
- CDP-diacylglycerol biosynthesis II: 2, 1
- CDP-diacylglycerol biosynthesis I: 2, 1
- CDP-diacylglycerol biosynthesis III: 2, 1
- D-sorbitol degradation I: 2, 2
- pyruvate fermentation to propanoate I: 2, 2
- glycine biosynthesis I: 2, 2
- dTMP de novo biosynthesis (mitochondrial): 2, 2
- acridone alkaloid biosynthesis: 2, 3
- 4-hydroxy-2(1H)-quinolone biosynthesis: 2, 3
- glycerol degradation V: 2, 2
- ribose phosphorylation: 2, 1
- nitric oxide biosynthesis II (mammals): 2, 3
- canavanine biosynthesis: 2, 3
- putrescine degradation I: 2, 1
- aminopropanol phosphate biosynthesis II: 2, 2
- trehalose biosynthesis IV: 2, 3
- tetrahydrofolate biosynthesis II: 2, 2
- tetrahydrofolate biosynthesis: 2, 2
- 4-aminobenzoate biosynthesis: 2, 4
- L-tyrosine biosynthesis II: 2, 1
- L-phenylalanine biosynthesis II: 2, 1
- L-tyrosine biosynthesis III: 2, 1
- L-carnitine biosynthesis: 2, 2
- caffeine degradation III (bacteria, via demethylation): 2, 10
- adenosine nucleotides degradation I: 2, 10
- guanosine nucleotides degradation I: 2, 10
- theophylline degradation: 2, 10
- propanoyl CoA degradation I: 2, 1
- plasmalogen biosynthesis I (aerobic): 2, 1
- choline biosynthesis III: 2, 1
- phosphatidylcholine biosynthesis I: 2, 1
- phosphatidylcholine biosynthesis II: 2, 1
- type IV lipoteichoic acid biosynthesis (S. pneumoniae): 2, 1
- cell-surface glycoconjugate-linked phosphocholine biosynthesis: 2, 1
- L-lysine biosynthesis IV: 2, 3
- L-lysine biosynthesis V: 2, 3
- Entner-Doudoroff shunt: 2, 4
- N-acetyl-D-galactosamine degradation: 2, 1
- D-galactosamine and N-acetyl-D-galactosamine degradation: 2, 1
- fructose degradation: 2, 3
- N-acetylneuraminate and N-acetylmannosamine degradation I: 2, 1
- retinoate biosynthesis I: 2, 1
- dTDP-D-forosamine biosynthesis: 2, 2
- dTDP-3-acetamido-alpha-D-fucose biosynthesis: 2, 2
- dTDP-D-olivose, dTDP-D-oliose and dTDP-D-mycarose biosynthesis: 2, 2
- dTDP-L-olivose biosynthesis: 2, 2
- dTDP-L-mycarose biosynthesis: 2, 2
- dTDP-L-megosamine biosynthesis: 2, 2
- dTDP-4-O-demethyl-beta-L-noviose biosynthesis: 2, 2
- dTDP-D-beta-fucofuranose biosynthesis: 2, 2
- dTDP-3-acetamido-3,6-dideoxy-alpha-D-glucose biosynthesis: 2, 2
- dTDP-6-deoxy-alpha-D-allose biosynthesis: 2, 2
- dTDP-alpha-D-mycaminose biosynthesis: 2, 2
- dTDP-beta-L-4-epi-vancosamine biosynthesis: 2, 2
- dTDP-beta-L-digitoxose biosynthesis: 2, 2
- dTDP-D-ravidosamine and dTDP-4-acetyl-D-ravidosamine biosynthesis: 2, 2
- dTDP-L-daunosamine biosynthesis: 2, 2
- dTDP-sibirosamine biosynthesis: 2, 2
- glycine betaine biosynthesis I (Gram-negative bacteria): 2, 1
- choline degradation I: 2, 1
- glycine betaine biosynthesis III (plants): 2, 1
- glycine betaine biosynthesis II (Gram-positive bacteria): 2, 1
- beta-alanine biosynthesis I: 2, 1
- beta-alanine biosynthesis IV: 2, 1
- dimethylsulfoniopropanoate biosynthesis I (Wollastonia): 2, 1
- dimethylsulfoniopropanoate biosynthesis II (Spartina): 2, 1
- serotonin and melatonin biosynthesis: 2, 1
- L-arginine degradation VIII (arginine oxidase pathway): 2, 3
- L-selenocysteine biosynthesis I (bacteria): 2, 2
- L-selenocysteine biosynthesis II (archaea and eukaryotes): 2, 2
- 2-aminoethylphosphonate biosynthesis: 2, 1
- adenosylcobalamin biosynthesis from adenosylcobinamide-GDP I: 2, 2
- adeninyl adenosylcobamide biosynthesis from adenosylcobinamide-GDP: 2, 2
- 2-methyladeninyl adenosylcobamide biosynthesis from adenosylcobinamide-GDP: 2, 2
- 5-methoxy-6-methylbenzimidazolyl adenosylcobamide biosynthesis from adenosylcobinamide-GDP: 2, 2
- 5-methoxybenzimidazolyl adenosylcobamide biosynthesis from adenosylcobinamide-GDP: 2, 2
- 5-methylbenzimidazolyl adenosylcobamide biosynthesis from adenosylcobinamide-GDP: 2, 2
- 5-hydroxybenzimidazolyl adenosylcobamide biosynthesis from adenosylcobinamide-GDP: 2, 2
- benzimidazolyl adenosylcobamide biosynthesis from adenosylcobinamide-GDP: 2, 2
- L-cysteine biosynthesis IX (Trichomonas vaginalis): 2, 1
- L-serine biosynthesis I: 2, 1
- phytosterol biosynthesis (plants): 2, 1
- ergosterol biosynthesis I: 2, 1
- 24-epi-campesterol, fucosterol, and clionasterol biosynthesis (diatoms): 2, 1
- coenzyme B/coenzyme M regeneration I (methanophenazine-dependent): 2, 1
- IMPSYN-HIGH-HCO3: 2, 2
- galactitol degradation: 2, 1
- sulfolactate degradation II: 2, 2
- adenosylcobinamideGDP salvage from cobinamide II: 2, 1
- candicidin biosynthesis: 2, 1
- PWY66-429: 2, 2
- FD-NADH-OXIDO: 2, 1
- NADH to cytochrome bo oxidase electron transfer II: 2, 2
- NADH to cytochrome bd oxidase electron transfer II: 2, 2
- aerobic respiration II (cytochrome c) (yeast): 2, 2
- citrate lyase activation: 2, 2
- hydrogen production VI: 2, 4
- 4-amino-2-methyl-5-diphosphomethylpyrimidine biosynthesis: 2, 1
- glycogen biosynthesis II (from UDP-D-Glucose): 2, 2
- CDP-archaeol biosynthesis: 2, 1
- C25,25 CDP-archaeol biosynthesis: 2, 1
- L-alanine biosynthesis III: 2, 2
- molybdopterin biosynthesis: 2, 2
- [2Fe-2S] iron-sulfur cluster biosynthesis: 2, 2
- tRNA-uridine 2-thiolation and selenation (bacteria): 2, 2
- bis(guanylyl molybdopterin) cofactor sulfurylation: 2, 2
- cytidylyl molybdenum cofactor sulfurylation: 2, 2
- glycolate and glyoxylate degradation I: 1, 2
- alkylnitronates degradation: 1, 1
- dipyrromethane cofactor biosynthesis: 1, 2
- L-glutamate biosynthesis IV: 1, 7
- L-glutamine degradation II: 1, 6
- urea degradation II: 1, 1
- guadinomine B biosynthesis: 1, 3
- L-glutamate degradation I: 1, 1
- ethene biosynthesis IV (engineered): 1, 1
- L-glutamate biosynthesis III: 1, 6
- L-alanine degradation III: 1, 1
- L-alanine biosynthesis II: 1, 1
- trans-4-hydroxy-L-proline degradation II: 1, 2
- D-arabinose degradation III: 1, 2
- D-galacturonate degradation II: 1, 2
- D-glucarate degradation II: 1, 2
- D-glucuronate degradation II: 1, 2
- L-lyxonate degradation: 1, 2
- oxalate degradation IV: 1, 1
- UDP-alpha-D-glucuronate biosynthesis (from UDP-glucose): 1, 2
- teichuronic acid biosynthesis (B. subtilis 168): 1, 2
- UDP-beta-L-rhamnose biosynthesis: 1, 1
- acetate and ATP formation from acetyl-CoA I: 1, 1
- pyruvate fermentation to acetate II: 1, 1
- glycine degradation (Stickland reaction): 1, 1
- L-alanine degradation IV: 1, 1
- L-alanine degradation I: 1, 1
- ansatrienin biosynthesis: 1, 1
- PWY-8072: 1, 1
- L-asparagine biosynthesis II: 1, 1
- PWY-8419: 1, 1
- cyanide detoxification II: 1, 1
- phenylpropanoid biosynthesis, initial reactions: 1, 3
- ephedrine biosynthesis: 1, 3
- trans-cinnamoyl-CoA biosynthesis: 1, 3
- 4-aminobutanoate degradation IV: 1, 1
- 4-aminobutanoate degradation I: 1, 1
- N-methylpyrrolidone degradation: 1, 1
- nicotine degradation I (pyridine pathway): 1, 1
- 4-aminobutanoate degradation II: 1, 1
- nicotine degradation II (pyrrolidine pathway): 1, 1
- fatty acid biosynthesis initiation (type I): 1, 2
- jadomycin biosynthesis: 1, 2
- L-cysteine degradation II: 1, 1
- adipate degradation: 1, 1
- benzoyl-CoA degradation I (aerobic): 1, 1
- 3-oxoadipate degradation: 1, 1
- 4-methylcatechol degradation (ortho cleavage): 1, 1
- adipate biosynthesis: 1, 1
- glycerol-3-phosphate shuttle: 1, 1
- phosphatidate biosynthesis (yeast): 1, 1
- glycerol degradation I: 1, 3
- formate assimilation into 5,10-methylenetetrahydrofolate: 1, 1
- pyrimidine nucleobases salvage I: 1, 1
- glycerol degradation II: 1, 1
- 2-deoxy-D-ribose degradation I: 1, 2
- myo-inositol degradation II: 1, 1
- aldoxime degradation: 1, 1
- L-citrulline degradation: 1, 1
- L-ornithine degradation II (Stickland reaction): 1, 1
- PWY-8187: 1, 1
- L-threonine degradation III (to methylglyoxal): 1, 1
- L-threonine degradation II: 1, 1
- UDP-beta-L-arabinose biosynthesis I (from UDP-alpha-D-xylose): 1, 1
- ribitol degradation: 1, 2
- 3,6-anhydro-alpha-L-galactopyranose degradation: 1, 1
- methylamine degradation II: 1, 1
- D-arabitol degradation: 1, 8
- xylitol degradation: 1, 8
- D-xylose degradation I: 1, 8
- drosopterin and aurodrosopterin biosynthesis: 1, 1
- chloramphenicol biosynthesis: 1, 3
- 3-dimethylallyl-4-hydroxybenzoate biosynthesis: 1, 1
- D-gluconate degradation: 1, 4
- sorbitol biosynthesis II: 1, 4
- L-methionine biosynthesis I: 1, 1
- beta-(1,4)-mannan degradation: 1, 1
- beta-1,4-D-mannosyl-N-acetyl-D-glucosamine degradation: 1, 1
- pentose phosphate pathway (non-oxidative branch): 1, 1
- ferrichrome A biosynthesis: 1, 1
- geranylgeranyl diphosphate biosynthesis: 1, 1
- fusicoccin A biosynthesis: 1, 1
- plaunotol biosynthesis: 1, 1
- paspaline biosynthesis: 1, 1
- brassicicene C biosynthesis: 1, 1
- ophiobolin F biosynthesis: 1, 1
- methyl phomopsenoate biosynthesis: 1, 1
- stellatic acid biosynthesis: 1, 1
- lactate biosynthesis (archaea): 1, 1
- DIBOA-glucoside biosynthesis: 1, 3
- L-lysine degradation III: 1, 1
- L-lysine degradation IV: 1, 1
- gentisate degradation II: 1, 1
- D-xylose degradation IV: 1, 4
- D-xylose degradation VI: 1, 4
- L-arabinose degradation IV: 1, 4
- L-arabinose degradation V: 1, 4
- phenylethylamine degradation I: 1, 1
- phenylethylamine degradation II: 1, 1
- styrene degradation: 1, 1
- phenylethanol degradation: 1, 1
- phenylacetate degradation II (anaerobic): 1, 2
- penicillin G and penicillin V biosynthesis: 1, 2
- TYR-DEG-4HPAC: 1, 1
- catechol degradation to 2-hydroxypentadienoate II: 1, 1
- protocatechuate degradation III (para-cleavage pathway): 1, 1
- 4-amino-3-hydroxybenzoate degradation: 1, 1
- 2,3-dihydroxybenzoate degradation: 1, 1
- phenylmercury acetate degradation: 1, 1
- L-methionine salvage from L-homocysteine: 1, 1
- spermine biosynthesis: 1, 1
- nicotinate degradation III: 1, 3
- 3-dehydroquinate biosynthesis I: 1, 1
- gallate biosynthesis: 1, 2
- quinate degradation I: 1, 2
- L-arginine degradation XII: 1, 2
- creatinine degradation II: 1, 2
- 8-amino-7-oxononanoate biosynthesis III: 1, 3
- lactose and galactose degradation I: 1, 1
- 6-hydroxymethyl-dihydropterin diphosphate biosynthesis I: 1, 0
- tetrahydromethanopterin biosynthesis: 1, 0
- 6-hydroxymethyl-dihydropterin diphosphate biosynthesis II (Methanocaldococcus): 1, 0
- 6-hydroxymethyl-dihydropterin diphosphate biosynthesis III (Chlamydia): 1, 0
- L-glutamate degradation VI (to pyruvate): 1, 1
- fosfomycin biosynthesis: 1, 0
- phosphinothricin tripeptide biosynthesis: 1, 0
- dehydrophos biosynthesis: 1, 0
- rhizocticin A and B biosynthesis: 1, 0
- phosalacine biosynthesis: 1, 0
- PWY-8067: 1, 0
- 2-aminoethylphosphonate degradation II: 1, 1
- N-3-oxalyl-L-2,3-diaminopropanoate biosynthesis: 1, 2
- L-arginine degradation II (AST pathway): 1, 1
- tetrahydrofolate salvage from 5,10-methenyltetrahydrofolate: 1, 1
- coenzyme B biosynthesis: 1, 1
- UDP-N,N'-diacetylbacillosamine biosynthesis: 1, 1
- CMP-diacetamido-8-epilegionaminic acid biosynthesis: 1, 1
- inosine-5'-phosphate biosynthesis I: 1, 1
- inosine-5'-phosphate biosynthesis II: 1, 1
- inosine-5'-phosphate biosynthesis III: 1, 1
- cyclohexanol degradation: 1, 1
- nylon-6 oligomer degradation: 1, 1
- 4-aminobenzoate biosynthesis II: 1, 1
- toluene degradation to benzoyl-CoA (anaerobic): 1, 1
- D-fructuronate degradation: 1, 4
- D-galactarate degradation I: 1, 1
- di-trans,poly-cis-undecaprenyl phosphate biosynthesis: 1, 2
- sulfoacetaldehyde degradation I: 1, 2
- coenzyme M biosynthesis I: 1, 2
- L-lyxose degradation: 1, 4
- L-ascorbate degradation I (bacterial, anaerobic): 1, 4
- L-ascorbate degradation II (bacterial, aerobic): 1, 4
- aminopropanol phosphate biosynthesis I: 1, 2
- pyridoxal 5'-phosphate biosynthesis II: 1, 2
- mycobactin biosynthesis: 1, 1
- fatty acid biosynthesis (plant mitochondria): 1, 1
- mupirocin biosynthesis: 1, 1
- bryostatin biosynthesis: 1, 1
- pederin biosynthesis: 1, 1
- PWY-8438: 1, 1
- L-glutamate biosynthesis V: 1, 1
- hydrogen oxidation II (aerobic, NAD): 1, 2
- hydrogen production II: 1, 2
- biotin biosynthesis from 8-amino-7-oxononanoate I: 1, 1
- biotin biosynthesis from 8-amino-7-oxononanoate II: 1, 1
- biotin biosynthesis from 8-amino-7-oxononanoate III: 1, 1
- PYR-ACCOA-FROX: 1, 1
- 2-oxobutanoate degradation II: 1, 9
- thyroid hormone metabolism II (via conjugation and/or degradation): 1, 1
- melatonin degradation I: 1, 1
- methanogenesis from H2 and CO2: 1, 1
- methyl-coenzyme M oxidation to CO2: 1, 1
- reductive acetyl coenzyme A pathway II (autotrophic methanogens): 1, 1
- mucin core 3 and core 4 O-glycosylation: 1, 1
- queuosine biosynthesis: 1, 1
- queuosine biosynthesis III (queuosine salvage): 1, 1
- palmitate biosynthesis I (type I fatty acid synthase): 1, 2
- tetradecanoate biosynthesis (mitochondria): 1, 2
- L-cysteine biosynthesis II (tRNA-dependent): 1, 1
- galactolipid biosynthesis I: 1, 1
- galactolipid biosynthesis II: 1, 1
- gala-series glycosphingolipids biosynthesis: 1, 1
- lovastatin biosynthesis: 1, 1
- pyruvate to cytochrome bo oxidase electron transfer: 1, 2
- pyruvate to cytochrome bd oxidase electron transfer: 1, 2
- malonate decarboxylase activation: 1, 1
- methanogenesis from trimethylamine: 1, 1
- cis-genanyl-CoA degradation: 1, 1
- nitrate reduction I (denitrification): 1, 1
- nitrate reduction III (dissimilatory): 1, 1
- nitrate reduction VIII (dissimilatory): 1, 1
- nitrate reduction IX (dissimilatory): 1, 1
- nitrate reduction VII (denitrification): 1, 1
- conversion of succinate to propanoate: 1, 5
- hydrogen production I: 1, 5
- choline degradation III: 1, 1
- 5,6-dimethylbenzimidazole biosynthesis II (anaerobic): 1, 1
- PWY-8095: 1, 1
- PWY-8096: 1, 1
- PWY-8097: 1, 1
- coenzyme B/coenzyme M regeneration IV (H2-dependent): 1, 1
- sulfoquinovose degradation I: 1, 1
- sulfoquinovose degradation VI: 1, 1
- coenzyme B/coenzyme M regeneration III (coenzyme F420-dependent): 1, 1
- coenzyme B/coenzyme M regeneration II (ferredoxin-dependent): 1, 1
- coenzyme B/coenzyme M regeneration V (formate-dependent): 1, 1
- NADP-RED-FD-NADH: 1, 1
- pyruvate fermentation to propanoate II (acrylate pathway): 1, 1
- NA-TRANSLOCATING-RNF: 1, 3
- (1,4)-beta-D-xylan degradation: 1, 3
- trehalose biosynthesis V: 1, 1

Biomass reaction Bacterial Gram-positive biomass reaction: 0.0051655 TPP + 36.5027 H2O + 41.3099 ATP + 0.0051655 NAD + 0.302882 L-Glutamate + 0.302882 L-Glutamine + 0.0051655 NADP + 0.0434227 UTP + 0.131708 L-Methionine + 0.0051655 S-Adenosyl-L-methionine + 0.0051655 CoA + 0.25153 L-Serine + 0.310489 L-Alanine + 0.065235 GTP + 0.172124 L-Aspartate + 0.37563 L-Lysine + 0.172124 L-Asparagine + 0.224427 L-Arginine + 0.0401912 CTP + 0.063239 L-Tryptophan + 0.204457 L-Phenylalanine + 0.128855 L-Tyrosine + 0.0660919 L-Cysteine + 0.475006 Glycine + 0.0051655 Tetrahydrofolate + 0.0051655 10-Formyltetrahydrofolate + 0.216819 L-Threonine + 0.403208 L-Leucine + 0.0142772 dATP + 0.0051655 Putrescine + 0.0950963 L-Histidine + 0.0051655 FAD + 0.357086 L-Valine + 0.0277901 dGTP + 0.0051655 Spermidine + 0.0142772 TTP + 0.313818 L-Isoleucine + 0.0277901 dCTP + 0.00729445 Co2+ + 0.00189232 Bactoprenyl diphosphate + 0.0051655 Pyridoxal phosphate + 0.0051655 Heme + 0.00729445 Mn2+ + 0.00729445 Zn2+ + 0.00729445 Sulfate + 0.186864 L-Proline + 0.00729445 fe3 + 0.0051655 ACP + 0.00729445 Ca2+ + 0.00729445 Cu2+ + 0.00729445 Fe2+ + 0.00729445 K+ + 0.0051655 GSH + 0.00729445 Cl- + 0.00729445 Mg + 0.0051655 5-Methyltetrahydrofolate + 0.0051655 Riboflavin + 0.0051655 Calomide + 0.0051655 Siroheme + 0.00868943 Phosphatidylglycerol dioctadecanoyl + 0.00868943 Stearoylcardiolipin (B. subtilis) + 0.00868943 Diisoheptadecanoylphosphatidylglycerol + 0.00868943 Isoheptadecanoylcardiolipin (B. subtilis) + 0.00868943 Dianteisoheptadecanoylphosphatidylglycerol + 0.00868943 Anteisoheptadecanoylcardiolipin (B. subtilis) + 0.00868943 phosphatidylethanolamine dioctadecanoyl + 0.00868943 Dianteisoheptadecanoylphosphatidylethanolamine + 0.00868943 Diisoheptadecanoylphosphatidylethanolamine + 0.00189232 tcam + 0.00189232 Peptidoglycan polymer (n subunits) + 0.00189232 glycerol teichoic acid (n=45), linked, unsubstituted + 0.00189232 glycerol teichoic acid (n=45), linked, D-ala substituted + 0.00189232 glycerol teichoic acid (n=45), linked, glucose substituted + 0.00189232 Stearoyllipoteichoic acid (n=24), linked, unsubstituted + 0.00189232 Isoheptadecanoyllipoteichoic acid (n=24), linked, unsubstituted + 0.00189232 Anteisoheptadecanoyllipoteichoic acid (n=24), linked, unsubstituted + 0.00189232 Stearoyllipoteichoic acid (n=24), linked, glucose substituted + 0.00189232 Isoheptadecanoyllipoteichoic acid (n=24), linked, glucose substituted + 0.00189232 Anteisoheptadecanoyllipoteichoic acid (n=24), linked, glucose substituted + 0.00189232 Stearoyllipoteichoic acid (n=24), linked, N-acetyl-D-glucosamine + 0.00189232 Isoheptadecanoyllipoteichoic acid (n=24), linked, N-acetyl-D-glucosamine + 0.00189232 Anteisoheptadecanoyllipoteichoic acid (n=24), linked, N-acetyl-D-glucosamine + 0.00189232 Stearoyllipoteichoic acid (n=24), linked, D-alanine substituted + 0.00189232 Isoheptadecanoyllipoteichoic acid (n=24), linked, D-alanine substituted + 0.00189232 Anteisoheptadecanoyllipoteichoic acid (n=24), linked, D-alanine substituted => 41.257 H+ + 41.257 ADP + 41.2497 Phosphate + 0.285899 PPi + 0.0051655 Dimethylbenzimidazole + 0.0051655 apo-ACP + 0.0051655 Cobinamide + 0.00756929 Peptidoglycan polymer (n-1 subunits) + Biomass